A KEGG organism pathway
Organism: Streptococcus thermophilus S9 (Prokaryotes > Bacteria > Bacilli > Streptococcus)
Derived from the reference map by orthology, which does not show that the pathway is active here.

## Reaction sequence 1
Step 1: D-Glucose 1-phosphate => dTDP-glucose. dTTP + D-Glucose 1-phosphate <=> Diphosphate + dTDP-glucose (R02328, EC 2.7.7.24). Catalysed by glucose-1-phosphate thymidylyltransferase: AVT04_08630.
Step 2: dTDP-glucose => dTDP-4-oxo-6-deoxy-D-glucose. dTDP-glucose <=> dTDP-4-oxo-6-deoxy-D-glucose + H2O (R06513, EC 4.2.1.46). Catalysed by dTDP-glucose 4,6-dehydratase: AVT04_08640.
Step 3: dTDP-4-oxo-6-deoxy-D-glucose <=> dTDP-4-dehydro-beta-L-rhamnose (R06514, EC 5.1.3.13). Catalysed by dTDP-4-dehydrorhamnose 3,5-epimerase: AVT04_08635.
Step 4: dTDP-4-dehydro-beta-L-rhamnose => dTDP-L-rhamnose. dTDP-L-rhamnose + NADP+ <=> dTDP-4-dehydro-beta-L-rhamnose + NADPH + H+ (R02777, EC 1.1.1.133). Catalysed by dTDP-4-dehydrorhamnose reductase: AVT04_07580.

## Further reactions
* D-Glucose 1-phosphate <=> D-Glucose 6-phosphate (R08639, EC 5.4.2.2). Catalysed by phosphoglucomutase: AVT04_01070.
* 1D-myo-Inositol 3-phosphate => myo-Inositol. 1D-myo-Inositol 3-phosphate + H2O <=> myo-Inositol + Orthophosphate (R01187, EC 3.1.3.25). Catalysed by myo-inositol-1(or 4)-monophosphatase: AVT04_00185.
* D-Glucose => D-Glucose 6-phosphate. ATP + D-Glucose <=> ADP + D-Glucose 6-phosphate (R00299, EC 2.7.1.2). Catalysed by glucokinase: AVT04_01300.

Name of this pathway: Streptomycin biosynthesis - Streptococcus thermophilus S9
KEGG pathway sths00521
Class: Metabolism > Biosynthesis of other secondary metabolites

Streptomycin is an aminocyclitol-aminoglycoside antibiotic produced by Streptomyces griseus. Streptomycin consists of aminocyclitol (streptidine), 6-deoxyhexose (streptose), and N-methyl-L-glucosamine moieties, which are formed by independent biosynthetic pathways. All of the moieties are derived from D-glucose. The streptidine moiety is synthesized via myo-inositol, which is then oxidized at C-1 and transaminated to give scyllo-inosamine. After phosphorylation, the compound is transamidinated by arginine. The same procedure is repeated at the C-3 position. The streptose moiety is made from D-glucose via a dTDP-glucose pathway. The exact biosynthetic route for the N-methyl-L-glucosamine moiety is unknown, though the biosynthetic gene cluster have been proposed.

## Modules complete in this genome
* dTDP-L-Rha biosynthesis, Glc-1P => dTDP-L-Rha (M00793)
